Pyruvate metabolism in Cellvibrio gilvus (strain ATCC 13127 / NRRL B-14078)
Subsystem of Path2Models BMID000000140516, a genome-scale metabolic model of Cellvibrio gilvus (strain ATCC 13127 / NRRL B-14078). It holds 35 reactions and 37 genes.
The model assigns no subsystems; reactions are grouped by the KEGG pathway of their KEGG reaction, so a group may be only a fragment of its pathway. Arrows are two-way because the pipeline did not curate directions.

reaction | equation | compartment | EC | gene rule | PMID
MNXR341_i: Acetyl-CoA:acetyl-CoA C-acetyltransferase | CoA + acetoacetyl-CoA(4-) ⇌ 2 acetyl-CoA(4-) | intracellular | 2.3.1.16, 2.3.1.9 | Celgi_2731 | -
MNXR15075_i: acetyl-CoA:enzyme N6-(dihydrolipoyl)lysine S-acetyltransferase | dihydrolipoylprotein + acetyl-CoA(4-) ⇌ CoA + [Dihydrolipoyllysine-residue acetyltransferase] S-acetyldihydrolipoyllysine | intracellular | 2.3.1.12 | Celgi_3089 or Celgi_1360 or Celgi_1398 or Celgi_2365 or Celgi_2508 or Celgi_3090 or Celgi_3091 | -
MNXR59470_i: R03270 | H(+) + [Dihydrolipoyllysine-residue acetyltransferase] S-acetyldihydrolipoyllysine + Thiamine diphosphate ⇌ 2-Hydroxyethyl-ThPP + Enzyme N6-(lipoyl)lysine | intracellular | 1.2.4.1 | Celgi_1360 or Celgi_3090 or Celgi_3091 or Celgi_1398 or Celgi_2365 or Celgi_2508 or Celgi_3089 | -
MNXR59103_i: pyruvate:thiamin diphosphate acetaldehydetransferase (decarboxylating) | H(+) + H(+) + pyruvate + Thiamine diphosphate ⇌ CO(2) + 2-Hydroxyethyl-ThPP | intracellular | 1.2.4.1, 2.2.1.6, 4.1.1.1 | Celgi_1360 or Celgi_3090 or Celgi_3091 or Celgi_2382 or Celgi_2383 or Celgi_1398 or Celgi_2365 or Celgi_2508 or Celgi_3089 | -
MNXR55831_i: GTP:oxaloacetate carboxy-lyase (adding GTP;phosphoenolpyruvate-forming) | H(+) + oxaloacetate + GTP ⇌ CO(2) + GDP(2-) + phosphoenolpyruvate | intracellular | 4.1.1.32 | Celgi_0626 or Celgi_1195 | -
MNXR57656_i: ITP:oxaloacetate carboxy-lyase (adding ITP; phosphoenolpyruvate-forming) | H(+) + CO(2) + phosphoenolpyruvate + IDP ⇌ ITP(3-) + oxaloacetate | intracellular | 4.1.1.32, 4.1.1.49 | Celgi_0626 or Celgi_1195 | -
MNXR3464_i: (S)-malate:NAD+ oxidoreductase | H(+) + NADH(2-) + oxaloacetate ⇌ NAD(+) + (S)-malate | intracellular | 1.1.1.299, 1.1.1.37, 1.1.1.38 | Celgi_0934 or Celgi_1856 | -
MNXR2338_i: (S)-malate hydro-lyase (fumarate-forming) | H2O + fumarate(2-) ⇌ (S)-malate | intracellular | 4.2.1.2 | Celgi_0680 | -
MNXR3470_i: (S)-malate:NAD+ oxidoreductase (decarboxylating) | NAD(+) + (S)-malate ⇌ NADH(2-) + CO(2) + pyruvate | intracellular | 1.1.1.38, 1.1.1.39, 1.1.1.40, 4.1.1.3 | Celgi_2632 | -
MNXR4381_i: phosphate:oxaloacetate carboxy-lyase (adding phosphate;phosphoenolpyruvate-forming) | H(+) + oxaloacetate + phosphate ⇌ CO(2) + H2O + phosphoenolpyruvate | intracellular | 4.1.1.31 | Celgi_1195 or Celgi_0626 | -
MNXR35807_i: pyruvate:ubiquinone oxidoreductase | H2O + pyruvate + Ubiquinone ⇌ CO(2) + acetate + Ubiquinol | intracellular | 1.2.5.1 | Celgi_2289 | -
MNXR390_i: ATP:acetate phosphotransferase | acetyl phosphate(2-) + ADP ⇌ acetate + ATP | intracellular | 2.7.2.1, 2.7.2.15 | Celgi_0900 | -
MNXR56306_i: ATP:acetate adenylyltransferase | H(+) + acetate + ATP ⇌ diphosphate(3-) + acetyl AMP | intracellular | 6.2.1.1 | Celgi_2636 | -
MNXR56276_i: acetyl adenylate:CoA acetyltransferase | H(+) + AMP + acetyl-CoA(4-) ⇌ CoA + acetyl AMP | intracellular | 6.2.1.1 | Celgi_2636 | -
MNXR4389_i: ATP:pyruvate,phosphate phosphotransferase | pyruvate + ATP + phosphate ⇌ H(+) + diphosphate(3-) + AMP + phosphoenolpyruvate | intracellular | 2.7.9.1 | Celgi_1235 | -
MNXR4545_i: ATP:pyruvate 2-O-phosphotransferase | pyruvate + ATP ⇌ H(+) + ADP + phosphoenolpyruvate | intracellular | 2.7.1.40 | Celgi_1815 or Celgi_2121 | -
MNXR15015_i: NTP:pyruvate O2-phosphotransferase | pyruvate + ribonucleoside triphosphate ⇌ ribonucleoside diphosphate + phosphoenolpyruvate | intracellular | 2.7.1.40 | Celgi_1815 | -
MNXR4383_i: ATP:oxaloacetate carboxy-lyase (transphosphorylating;phosphoenolpyruvate-forming) | CO(2) + ADP + phosphoenolpyruvate ⇌ ATP + oxaloacetate | intracellular | 4.1.1.49 | Celgi_0626 or Celgi_1195 | -
MNXR59231_i: (S)-Malate:(acceptor) oxidoreductase | H(+) + FAD + (S)-malate ⇌ H(+) + FADH2 + oxaloacetate | intracellular | 1.1.5.4, 1.1.99.16 | Celgi_1685 | -
MNXR6946_i: (S)-Lactate:oxaloacetate oxidoreductase | pyruvate + (S)-malate ⇌ (S)-lactate + oxaloacetate | intracellular | 1.1.99.7 | Celgi_2023 | -
MNXR3215_i: (S)-Lactate:NAD+ oxidoreductase | H(+) + NADH(2-) + pyruvate ⇌ (S)-lactate + NAD(+) | intracellular | 1.1.1.27 | Celgi_2023 | -
MNXR3190_i: (S)-Lactate:ferricytochrome-c 2-oxidoreductase | 2 H(+) + pyruvate + 2 ferrocytochrome c ⇌ (S)-lactate + 2 ferricytochrome c | intracellular | 1.1.2.3 | Celgi_2023 | -
MNXR60456_i: enzyme N6-(dihydrolipoyl)lysine:NAD+ oxidoreductase | H(+) + NADH(2-) + Enzyme N6-(lipoyl)lysine ⇌ dihydrolipoylprotein + NAD(+) | intracellular | 1.8.1.4 | Celgi_1398 or Celgi_2365 or Celgi_2508 or Celgi_1397 or Celgi_2334 or Celgi_1360 or Celgi_3089 or Celgi_3090 or Celgi_3091 | -
MNXR353_i: acetaldehyde:NAD+ oxidoreductase (CoA-acetylating) | H(+) + NADH(2-) + acetyl-CoA(4-) ⇌ CoA + acetaldehyde + NAD(+) | intracellular | 1.2.1.10 | Celgi_2487 | -
MNXR3468_i: (S)-malate:NADP+ oxidoreductase | H(+) + oxaloacetate + NADPH ⇌ NADP(+) + (S)-malate | intracellular | 1.1.1.299, 1.1.1.82 | Celgi_0934 or Celgi_1856 | -
MNXR3388_i: acetyl-CoA:glyoxylate C-acetyltransferase (thioester-hydrolysing, carboxymethyl-forming) | H2O + acetyl-CoA(4-) + glyoxylate ⇌ H(+) + CoA + (S)-malate | intracellular | 2.3.3.9, 4.1.3.2 | Celgi_0623 | -
MNXR4414_i: ATP:pyruvate,water phosphotransferase | H2O + pyruvate + ATP ⇌ 2 H(+) + AMP + phosphoenolpyruvate + phosphate | intracellular | 2.7.9.2 | Celgi_1815 | -
MNXR8294_i: diphosphate:acetate phosphotransferase | acetyl phosphate(2-) + phosphate ⇌ diphosphate(3-) + acetate | intracellular | 2.7.2.12 | Celgi_0900 | -
MNXR9724_i: Acetate:CoA ligase (ADP-forming) | CoA + acetate + ATP ⇌ acetyl-CoA(4-) + ADP + phosphate | intracellular | 6.2.1.13 | Celgi_2636 | -
MNXR3135_i: acetyl-CoA:3-methyl-2-oxobutanoate C-acetyltransferase (thioester-hydrolysing, carboxymethyl-forming) | H2O + acetyl-CoA(4-) + 3-methyl-2-oxobutanoate ⇌ H(+) + CoA + (2S)-2-isopropylmalate(2-) | intracellular | 2.3.3.13, 4.1.3.12 | Celgi_1250 or Celgi_2377 | -
MNXR4502_i: acetyl-CoA:phosphate acetyltransferase | CoA + acetyl phosphate(2-) ⇌ acetyl-CoA(4-) + phosphate | intracellular | 2.3.1.8 | Celgi_0901 | -
MNXR4175_i: Acetyl-CoA:formate C-acetyltransferase | CoA + pyruvate ⇌ acetyl-CoA(4-) + formate | intracellular | 1.97.1.4, 2.3.1.54 | Celgi_1480 or Celgi_1360 or Celgi_1398 or Celgi_2365 or Celgi_2508 or Celgi_3089 or Celgi_3090 or Celgi_3091 | -
MNXR358_i: Acetyl-CoA:carbon-dioxide ligase (ADP-forming) | H(+) + malonyl-CoA(5-) + ADP + phosphate ⇌ acetyl-CoA(4-) + ATP + bicarbonate | intracellular | 6.4.1.2 | Celgi_2501 | -
MNXR56605_i: pyruvate:ferredoxin 2-oxidoreductase (CoA-acetylating) | H(+) + CO(2) + reduced ferredoxin + acetyl-CoA(4-) ⇌ CoA + oxidized ferredoxin + pyruvate | intracellular | 1.2.7.-, 1.2.7.1 | Celgi_1360 or Celgi_1398 or Celgi_1480 or Celgi_2365 or Celgi_2508 or Celgi_3089 or Celgi_3090 or Celgi_3091 | -
MNXR35686_i: Succinate:ubiquinone oxidoreductase | succinate(2-) + Ubiquinone ⇌ Ubiquinol + fumarate(2-) | intracellular | 1.3.5.1 | Celgi_2522 or Celgi_2523 or Celgi_2524 or Celgi_2525 | -